Pathway: Microbial metabolism in diverse environments - Pleionea litopenaei (part 1 of 2)
KEGG pathway plei01120
Organism: Pleionea litopenaei (Prokaryotes > Bacteria > other Gammaproteobacteria > Pleionea)
Derived from the reference map by orthology, which does not show that the pathway is active here.
Class: Pathway map

## Pentose phosphate pathway (Pentose phosphate cycle) (module M00004, complete in this genome)
Step 1: beta-D-Glucose 6-phosphate <=> D-Glucono-1,5-lactone 6-phosphate. beta-D-Glucose 6-phosphate + NADP+ <=> D-Glucono-1,5-lactone 6-phosphate + NADPH + H+ (R02736, EC 1.1.1.363, 1.1.1.49). Catalysed by glucose-6-phosphate 1-dehydrogenase: zwf (Q9312_18445). Alternatively: beta-D-Glucose 6-phosphate + NAD+ <=> D-Glucono-1,5-lactone 6-phosphate + NADH + H+ (R10907, EC 1.1.1.363). Catalysed by glucose-6-phosphate 1-dehydrogenase: zwf.
Step 2: D-Glucono-1,5-lactone 6-phosphate <=> 6-Phospho-D-gluconate. D-Glucono-1,5-lactone 6-phosphate + H2O <=> 6-Phospho-D-gluconate (R02035, EC 3.1.1.31). Catalysed by 6-phosphogluconolactonase: pgl (Q9312_18450).
Step 3: 6-Phospho-D-gluconate <=> D-Ribulose 5-phosphate. 6-Phospho-D-gluconate + NADP+ <=> D-Ribulose 5-phosphate + CO2 + NADPH + H+ (R01528, EC 1.1.1.44). Catalysed by 6-phosphogluconate dehydrogenase: gndA (Q9312_06920). Alternatively: 6-Phospho-D-gluconate + NAD+ <=> D-Ribulose 5-phosphate + CO2 + NADH + H+ (R10221, EC 1.1.1.343). Catalysed by 6-phosphogluconate dehydrogenase: gndA.
Step 4: D-Ribulose 5-phosphate <=> D-Xylulose 5-phosphate (R01529, EC 5.1.3.1). Catalysed by ribulose-phosphate 3-epimerase: rpe (Q9312_11520).
Step 5: From the product of step 3: D-Ribulose 5-phosphate <=> D-Ribose 5-phosphate. D-Ribose 5-phosphate <=> D-Ribulose 5-phosphate (R01056, EC 5.3.1.6). Catalysed by ribose 5-phosphate isomerase A: rpiA (Q9312_13380).
Step 6: D-Ribose 5-phosphate + D-Xylulose 5-phosphate <=> Sedoheptulose 7-phosphate + D-Glyceraldehyde 3-phosphate. Sedoheptulose 7-phosphate + D-Glyceraldehyde 3-phosphate <=> D-Ribose 5-phosphate + D-Xylulose 5-phosphate (R01641, EC 2.2.1.1). Catalysed by transketolase: tkt (Q9312_13155).
Step 7: Sedoheptulose 7-phosphate + D-Glyceraldehyde 3-phosphate <=> D-Erythrose 4-phosphate + D-Fructose 6-phosphate (R08575, EC 2.2.1.2). Catalysed by transaldolase: tal (Q9312_09910).
Step 8: D-Erythrose 4-phosphate + D-Xylulose 5-phosphate <=> D-Fructose 6-phosphate + D-Glyceraldehyde 3-phosphate. D-Fructose 6-phosphate + D-Glyceraldehyde 3-phosphate <=> D-Erythrose 4-phosphate + D-Xylulose 5-phosphate (R01067, EC 2.2.1.1). Catalysed by transketolase: tkt.
Step 9: D-Fructose 6-phosphate <=> alpha-D-Glucose 6-phosphate. alpha-D-Glucose 6-phosphate <=> D-Fructose 6-phosphate (R13199, EC 5.3.1.9). Catalysed by glucose-6-phosphate isomerase: pgi (Q9312_18835).
Step 10: alpha-D-Glucose 6-phosphate <=> beta-D-Glucose 6-phosphate (R02739, EC 5.3.1.9). Catalysed by glucose-6-phosphate isomerase: pgi.

## Methylcitrate cycle (module M00982, complete in this genome)
Step 1: Oxaloacetate + Propanoyl-CoA <=> 2-Methylcitrate. 2-Methylcitrate + CoA <=> Propanoyl-CoA + Oxaloacetate + H2O (R00931, EC 2.3.3.5). Catalysed by 2-methylcitrate synthase: prpC (Q9312_04255).
Step 2: 2-Methylcitrate <=> 2-Methyl-trans-aconitate. 2-Methylcitrate <=> 2-Methyl-trans-aconitate + H2O (R11263, EC 4.2.1.117). Catalysed by 2-methylcitrate dehydratase (2-methyl-trans-aconitate forming): acnD (Q9312_18410).
Step 3: 2-Methyl-trans-aconitate <=> (Z)-But-2-ene-1,2,3-tricarboxylate (R11264, EC 5.3.3.-). Catalysed by 2-methylaconitate isomerase: prpF (Q9312_18415).
Step 4: (Z)-But-2-ene-1,2,3-tricarboxylate <=> (2S,3R)-3-Hydroxybutane-1,2,3-tricarboxylate. (2S,3R)-3-Hydroxybutane-1,2,3-tricarboxylate <=> (Z)-But-2-ene-1,2,3-tricarboxylate + H2O (R04425, EC 4.2.1.99). Catalysed by aconitate hydratase 2 / 2-methylisocitrate dehydratase: acnB (Q9312_04220); aconitate hydratase A / 2-methylisocitrate dehydratase: acnA (Q9312_00170).
Step 5: (2S,3R)-3-Hydroxybutane-1,2,3-tricarboxylate <=> Succinate. (2S,3R)-3-Hydroxybutane-1,2,3-tricarboxylate <=> Pyruvate + Succinate (R00409, EC 4.1.3.30). Catalysed by methylisocitrate lyase: prpB (Q9312_04260).
Step 6: Succinate <=> Fumarate. Quinone + Succinate <=> Hydroquinone + Fumarate (R02164, EC 1.3.5.1). Catalysed by succinate dehydrogenase flavoprotein subunit: sdhA (Q9312_03460); succinate dehydrogenase iron-sulfur subunit: Q9312_03455; succinate dehydrogenase cytochrome b subunit: sdhC (Q9312_03470); succinate dehydrogenase membrane anchor subunit: sdhD (Q9312_03465).
Step 7: Fumarate <=> (S)-Malate. (S)-Malate <=> Fumarate + H2O (R01082, EC 4.2.1.2). Catalysed by fumarate hydratase, class I: Q9312_04265; fumarate hydratase, class II: Q9312_00175.
Step 8: (S)-Malate <=> Oxaloacetate. (S)-Malate + NAD+ <=> Oxaloacetate + NADH + H+ (R00342, EC 1.1.1.37). Catalysed by malate dehydrogenase: Q9312_14400.

## Entner-Doudoroff pathway, glucose-6P => glyceraldehyde-3P + pyruvate (module M00008, complete in this genome)
Step 1: beta-D-Glucose 6-phosphate <=> D-Glucono-1,5-lactone 6-phosphate. Reaction R02736 (zwf), as in step 1 of module M00004.
Step 2: D-Glucono-1,5-lactone 6-phosphate <=> 6-Phospho-D-gluconate. Reaction R02035 (pgl), as in step 2 of module M00004.
Step 3: 6-Phospho-D-gluconate <=> 2-Dehydro-3-deoxy-6-phospho-D-gluconate. 6-Phospho-D-gluconate <=> 2-Dehydro-3-deoxy-6-phospho-D-gluconate + H2O (R02036, EC 4.2.1.12). Catalysed by phosphogluconate dehydratase: edd (Q9312_18455).
Step 4: 2-Dehydro-3-deoxy-6-phospho-D-gluconate <=> D-Glyceraldehyde 3-phosphate + Pyruvate (R05605, EC 4.1.2.14). Catalysed by 2-dehydro-3-deoxyphosphogluconate aldolase / (4S)-4-hydroxy-2-oxoglutarate aldolase: Q9312_18465.

## Reductive citrate cycle (Arnon-Buchanan cycle) (module M00173, partly present)
Step 1: Acetyl-CoA <=> Pyruvate. 2 Reduced ferredoxin + Acetyl-CoA + CO2 + 2 H+ <=> 2 Oxidized ferredoxin + Pyruvate + CoA (R01196, EC 1.2.7.11). Catalysed by 2-oxoglutarate/2-oxoacid ferredoxin oxidoreductase subunit alpha: Q9312_01200; 2-oxoglutarate/2-oxoacid ferredoxin oxidoreductase subunit beta: Q9312_01195.
Step 2: Pyruvate <=> Phosphoenolpyruvate. ATP + Pyruvate + H2O <=> AMP + Phosphoenolpyruvate + Orthophosphate (R00199, EC 2.7.9.2). Catalysed by pyruvate, water dikinase: ppsA (Q9312_01340).
Step 3: Phosphoenolpyruvate <=> Oxaloacetate. Reaction R00345. No gene is listed for this step.
Step 4: Oxaloacetate <=> (S)-Malate. Reaction R00342 (Q9312_14400), as in step 8 of module M00982.
Step 5: (S)-Malate <=> Fumarate. Reaction R01082 (Q9312_04265, Q9312_00175), as in step 7 of module M00982.
Step 6: Fumarate <=> Succinate. Reaction R02164 (sdhA, Q9312_03455, sdhC, sdhD), as in step 6 of module M00982.
Step 7: Succinate <=> Succinyl-CoA. ATP + Succinate + CoA <=> ADP + Orthophosphate + Succinyl-CoA (R00405, EC 6.2.1.5). Catalysed by succinyl-CoA synthetase alpha subunit: sucD (Q9312_03435); succinyl-CoA synthetase beta subunit: sucC (Q9312_03440).
Step 8: Succinyl-CoA <=> 2-Oxoglutarate. 2 Reduced ferredoxin + Succinyl-CoA + CO2 + 2 H+ <=> 2 Oxidized ferredoxin + 2-Oxoglutarate + CoA (R01197, EC 1.2.7.11, 1.2.7.3). Catalysed by 2-oxoglutarate/2-oxoacid ferredoxin oxidoreductase subunit alpha: Q9312_01200; 2-oxoglutarate/2-oxoacid ferredoxin oxidoreductase subunit beta: Q9312_01195.
Step 9: 2-Oxoglutarate <=> Isocitrate. Isocitrate + NADP+ <=> 2-Oxoglutarate + CO2 + NADPH + H+ (R00267, EC 1.1.1.42). Catalysed by isocitrate dehydrogenase: Q9312_04110.
Step 10: Isocitrate <=> cis-Aconitate. Isocitrate <=> cis-Aconitate + H2O (R01900, EC 4.2.1.3). Catalysed by aconitate hydratase 2 / 2-methylisocitrate dehydratase: acnB; aconitate hydratase A / 2-methylisocitrate dehydratase: acnA.
Step 11: cis-Aconitate <=> Citrate. Citrate <=> cis-Aconitate + H2O (R01325, EC 4.2.1.3). Catalysed by aconitate hydratase 2 / 2-methylisocitrate dehydratase: acnB; aconitate hydratase A / 2-methylisocitrate dehydratase: acnA.
Step 12: Citrate <=> (3S)-Citryl-CoA. Reaction R01322. No gene is listed for this step.
Step 13: (3S)-Citryl-CoA <=> Oxaloacetate + Acetyl-CoA. Reaction R00354. No gene is listed for this step.

## Reductive pentose phosphate cycle (Calvin cycle) (module M00165, partly present)
Step 1: CO2 + D-Ribulose 1,5-bisphosphate <=> 3-Phospho-D-glycerate. Reaction R00024. No gene is listed for this step.
Step 2: 3-Phospho-D-glycerate <=> 3-Phospho-D-glyceroyl phosphate. ATP + 3-Phospho-D-glycerate <=> ADP + 3-Phospho-D-glyceroyl phosphate (R01512, EC 2.7.2.3). Catalysed by phosphoglycerate kinase: Q9312_13165.
Step 3: 3-Phospho-D-glyceroyl phosphate <=> D-Glyceraldehyde 3-phosphate. D-Glyceraldehyde 3-phosphate + Orthophosphate + NAD+ <=> 3-Phospho-D-glyceroyl phosphate + NADH + H+ (R01061, EC 1.2.1.12). Catalysed by glyceraldehyde 3-phosphate dehydrogenase (phosphorylating): gap (Q9312_13160), gap (Q9312_18435).
Step 4: D-Glyceraldehyde 3-phosphate <=> Glycerone phosphate (R01015, EC 5.3.1.1). Catalysed by triosephosphate isomerase (TIM): tpiA (Q9312_14890).
Step 5: D-Glyceraldehyde 3-phosphate + Glycerone phosphate <=> D-Fructose 1,6-bisphosphate. D-Fructose 1,6-bisphosphate <=> Glycerone phosphate + D-Glyceraldehyde 3-phosphate (R01068, EC 4.1.2.13). Catalysed by fructose-bisphosphate aldolase, class II: fba (Q9312_13170).
Step 6: D-Fructose 1,6-bisphosphate <=> D-Fructose 6-phosphate. Reaction R00762. No gene is listed for this step.
Step 7: D-Fructose 6-phosphate + D-Glyceraldehyde 3-phosphate <=> D-Erythrose 4-phosphate + D-Xylulose 5-phosphate. Reaction R01067 (tkt), as in step 8 of module M00004.
Step 8: D-Erythrose 4-phosphate + Glycerone phosphate <=> Sedoheptulose 1,7-bisphosphate. Sedoheptulose 1,7-bisphosphate <=> Glycerone phosphate + D-Erythrose 4-phosphate (R01829, EC 4.1.2.13). Catalysed by fructose-bisphosphate aldolase, class II: fba.
Step 9: From the product of step 7: D-Erythrose 4-phosphate + D-Fructose 6-phosphate <=> Sedoheptulose 7-phosphate + D-Glyceraldehyde 3-phosphate. Reaction R08575 (tal), as in step 7 of module M00004.
Step 10: From the product of step 8: Sedoheptulose 1,7-bisphosphate <=> Sedoheptulose 7-phosphate. Reaction R01845. No gene is listed for this step.
Step 11: Sedoheptulose 7-phosphate + D-Glyceraldehyde 3-phosphate <=> D-Ribose 5-phosphate + D-Xylulose 5-phosphate. Reaction R01641 (tkt), as in step 6 of module M00004.
Step 12: D-Ribose 5-phosphate <=> D-Ribulose 5-phosphate. Reaction R01056 (rpiA), as in step 5 of module M00004.
Step 13: From the product of step 11: D-Xylulose 5-phosphate <=> D-Ribulose 5-phosphate. Reaction R01529 (rpe), as in step 4 of module M00004.
Step 14: D-Ribulose 5-phosphate <=> D-Ribulose 1,5-bisphosphate. Reaction R01523. No gene is listed for this step.

## Formaldehyde assimilation, serine pathway (module M00346, partly present)
Step 1: Glycine <=> L-Serine. 5,10-Methylenetetrahydrofolate + Glycine + H2O <=> Tetrahydrofolate + L-Serine (R00945, EC 2.1.2.1). Catalysed by glycine hydroxymethyltransferase: glyA (Q9312_15710).
Step 2: L-Serine <=> Hydroxypyruvate. Reaction R00588. No gene is listed for this step.
Step 3: Hydroxypyruvate <=> D-Glycerate. D-Glycerate + NAD+ <=> Hydroxypyruvate + NADH + H+ (R01388, EC 1.1.1.29). Catalysed by glycerate dehydrogenase: Q9312_13045.
Step 4: D-Glycerate <=> 2-Phospho-D-glycerate. D-Glycerate + ATP <=> 2-Phospho-D-glycerate + ADP (R08572, EC 2.7.1.165). Catalysed by glycerate 2-kinase: Q9312_00745.
Step 5: 2-Phospho-D-glycerate <=> Phosphoenolpyruvate. 2-Phospho-D-glycerate <=> Phosphoenolpyruvate + H2O (R00658, EC 4.2.1.11). Catalysed by enolase 1/2/3: eno (Q9312_06380).
Step 6: Phosphoenolpyruvate <=> Oxaloacetate. Reaction R00345. No gene is listed for this step.
Step 7: Oxaloacetate <=> (S)-Malate. Reaction R00342 (Q9312_14400), as in step 8 of module M00982.
Step 8: (S)-Malate <=> L-Malyl-CoA. Reaction R01256. No gene is listed for this step.
Step 9: L-Malyl-CoA <=> Glyoxylate. Reaction R00473. No gene is listed for this step.
Step 10: Glyoxylate <=> Glycine. Reaction R00588. No gene is listed for this step.

## Assimilatory sulfate reduction, sulfate => H2S (module M00176, partly present)
Step 1: Sulfate <=> Adenylyl sulfate. ATP + Sulfate <=> Diphosphate + Adenylyl sulfate (R00529, EC 2.7.7.4). Catalysed by sulfate adenylyltransferase: Q9312_19005.
Step 2: Adenylyl sulfate <=> 3'-Phosphoadenylyl sulfate. Reaction R00509. No gene is listed for this step.
Step 3: 3'-Phosphoadenylyl sulfate <=> Sulfite. Thioredoxin + 3'-Phosphoadenylyl sulfate <=> Thioredoxin disulfide + Sulfite + Adenosine 3',5'-bisphosphate (R02021, EC 1.8.4.8). Catalysed by phosphoadenosine phosphosulfate reductase: Q9312_01595.
Step 4: Sulfite <=> Hydrogen sulfide. Hydrogen sulfide + 3 NADP+ + 3 H2O <=> Sulfite + 3 NADPH + 3 H+ (R00858, EC 1.8.1.2). Catalysed by sulfite reductase (NADPH) flavoprotein alpha-component: Q9312_01585; sulfite reductase (NADPH) hemoprotein beta-component: cysI (Q9312_01590).

## Further reactions
Acetyl-CoA <=> Malonyl-CoA. ATP + Acetyl-CoA + HCO3- <=> ADP + Orthophosphate + Malonyl-CoA (R00742, EC 6.4.1.2). Catalysed by acetyl-CoA carboxylase, biotin carboxylase subunit: accC (Q9312_13760); acetyl-CoA carboxylase carboxyl transferase subunit alpha: accA (Q9312_16775); acetyl-CoA carboxylase carboxyl transferase subunit beta: accD (Q9312_01975); acetyl-CoA carboxylase biotin carboxyl carrier protein: accB (Q9312_13765).
3-Hydroxypropionyl-CoA <=> Propenoyl-CoA. 3-Hydroxypropionyl-CoA <=> Propenoyl-CoA + H2O (R03045, EC 4.2.1.17). Catalysed by 3-hydroxyacyl-CoA dehydrogenase / enoyl-CoA hydratase / 3-hydroxybutyryl-CoA epimerase: fadJ (Q9312_00735); 3-hydroxyacyl-CoA dehydrogenase / enoyl-CoA hydratase / 3-hydroxybutyryl-CoA epimerase / enoyl-CoA isomerase: fadB (Q9312_12790).
Propenoyl-CoA <=> Propanoyl-CoA. Propanoyl-CoA + NADP+ <=> Propenoyl-CoA + NADPH + H+ (R00919, EC 1.3.1.-). Catalysed by acrylyl-CoA reductase (NADPH): Q9312_18335.
L-erythro-3-Methylmalyl-CoA <=> 2-Methylfumaryl-CoA. L-erythro-3-Methylmalyl-CoA <=> 2-Methylfumaryl-CoA + H2O (R05076, EC 4.2.1.148). Catalysed by 2-methylfumaryl-CoA hydratase: Q9312_08220.
Crotonoyl-CoA <=> (S)-3-Hydroxybutanoyl-CoA. (S)-3-Hydroxybutanoyl-CoA <=> Crotonoyl-CoA + H2O (R03026, EC 4.2.1.17). Catalysed by 3-hydroxyacyl-CoA dehydrogenase / enoyl-CoA hydratase / 3-hydroxybutyryl-CoA epimerase: fadJ; 3-hydroxyacyl-CoA dehydrogenase / enoyl-CoA hydratase / 3-hydroxybutyryl-CoA epimerase / enoyl-CoA isomerase: fadB.
(S)-3-Hydroxybutanoyl-CoA <=> Acetoacetyl-CoA. (S)-3-Hydroxybutanoyl-CoA + NAD+ <=> Acetoacetyl-CoA + NADH + H+ (R01975, EC 1.1.1.35). Catalysed by 3-hydroxyacyl-CoA dehydrogenase / enoyl-CoA hydratase / 3-hydroxybutyryl-CoA epimerase: fadJ; 3-hydroxyacyl-CoA dehydrogenase / enoyl-CoA hydratase / 3-hydroxybutyryl-CoA epimerase / enoyl-CoA isomerase: fadB.
Acetoacetyl-CoA <=> Acetyl-CoA. 2 Acetyl-CoA <=> CoA + Acetoacetyl-CoA (R00238, EC 2.3.1.16, 2.3.1.9). Catalysed by acetyl-CoA C-acetyltransferase: Q9312_04925; acetyl-CoA acyltransferase: fadI (Q9312_00730), fadA (Q9312_12785).
2-Hydroxymuconate semialdehyde <=> 2-Hydroxymuconate. 2-Hydroxymuconate semialdehyde + NAD+ + H2O <=> 2-Hydroxymuconate + NADH + H+ (R02762, EC 1.2.1.85). Catalysed by aminomuconate-semialdehyde/2-hydroxymuconate-6-semialdehyde dehydrogenase: Q9312_09560.
2-Hydroxy-5-methyl-cis,cis-muconic semialdehyde <=> 2-Hydroxy-5-methyl-cis,cis-muconate. 2-Hydroxy-5-methyl-cis,cis-muconic semialdehyde + NAD+ + H2O <=> 2-Hydroxy-5-methyl-cis,cis-muconate + NADH + H+ (R05353, EC 1.2.1.85). Catalysed by aminomuconate-semialdehyde/2-hydroxymuconate-6-semialdehyde dehydrogenase: Q9312_09560.
Acetoacetyl-CoA <=> (R)-3-Hydroxybutanoyl-CoA. (R)-3-Hydroxybutanoyl-CoA + NADP+ <=> Acetoacetyl-CoA + NADPH + H+ (R01977, EC 1.1.1.36). Catalysed by acetoacetyl-CoA reductase: phbB (Q9312_17120).
L-Malyl-CoA <=> (S)-Malate. L-Malyl-CoA + H2O <=> (S)-Malate + CoA (R10612, EC 3.1.2.30). Catalysed by (3S)-malyl-CoA thioesterase: Q9312_08215.
Oxaloacetate + Acetyl-CoA <=> Citrate. Citrate + CoA <=> Acetyl-CoA + H2O + Oxaloacetate (R00351, EC 2.3.3.1, 2.3.3.5). Catalysed by citrate synthase: gltA (Q9312_03475); 2-methylcitrate synthase: prpC.
Isocitrate <=> Oxalosuccinate. Isocitrate + NADP+ <=> Oxalosuccinate + NADPH + H+ (R01899, EC 1.1.1.42). Catalysed by isocitrate dehydrogenase: Q9312_04110.
Oxalosuccinate <=> 2-Oxoglutarate. Oxalosuccinate <=> 2-Oxoglutarate + CO2 (R00268, EC 1.1.1.42). Catalysed by isocitrate dehydrogenase: Q9312_04110.
2-Oxoglutarate <=> L-Glutamate. L-Glutamate + NADP+ + H2O <=> 2-Oxoglutarate + Ammonia + NADPH + H+ (R00248, EC 1.4.1.13, 1.4.1.4). Catalysed by glutamate dehydrogenase (NADP+): gdhA (Q9312_16080); glutamate synthase (NADPH) large chain: gltB (Q9312_17915); glutamate synthase (NADPH) small chain: Q9312_17910.
5-Oxopentanoate <=> Glutarate. 5-Oxopentanoate + NAD+ + H2O <=> Glutarate + NADH + H+ (R02401, EC 1.2.1.20). Catalysed by succinate-semialdehyde dehydrogenase / glutarate-semialdehyde dehydrogenase: Q9312_13670.
Glutarate <=> Glutaryl-CoA. Glutarate + Succinyl-CoA <=> Glutaryl-CoA + Succinate (R13035, EC 2.8.3.-). Catalysed by glutaryl-CoA transferase: Q9312_00220.
Glutaryl-CoA <=> Crotonoyl-CoA. Glutaryl-CoA + Electron-transferring flavoprotein <=> Crotonoyl-CoA + Reduced electron-transferring flavoprotein + CO2 (R02488, EC 1.3.8.6). Catalysed by glutaryl-CoA dehydrogenase: Q9312_04230.
L-Lysine <=> D-Lysine (R00460, EC 5.1.1.10). Catalysed by amino-acid racemase: Q9312_09760.
L-2-Aminoadipate 6-semialdehyde <=> L-2-Aminoadipate (R13037). Catalysed by L-aminoadipate-semialdehyde dehydrogenase: Q9312_03710.
trans-Cinnamate <=> cis-3-(3-Carboxyethenyl)-3,5-cyclohexadiene-1,2-diol. trans-Cinnamate + Oxygen + NADH + H+ <=> cis-3-(3-Carboxyethenyl)-3,5-cyclohexadiene-1,2-diol + NAD+ (R06783, EC 1.14.12.19). Catalysed by 3-phenylpropionate/trans-cinnamate dioxygenase ferredoxin reductase component: Q9312_13625.
5-Carboxy-2-pentenoyl-CoA <=> (3S)-3-Hydroxyadipyl-CoA. 5-Carboxy-2-pentenoyl-CoA + H2O <=> (3S)-3-Hydroxyadipyl-CoA (R06942, EC 4.2.1.17). Catalysed by 3-hydroxyacyl-CoA dehydrogenase / enoyl-CoA hydratase / 3-hydroxybutyryl-CoA epimerase: fadJ; 3-hydroxyacyl-CoA dehydrogenase / enoyl-CoA hydratase / 3-hydroxybutyryl-CoA epimerase / enoyl-CoA isomerase: fadB.
(3S)-3-Hydroxyadipyl-CoA <=> 3-Oxoadipyl-CoA. (3S)-3-Hydroxyadipyl-CoA + NAD+ <=> 3-Oxoadipyl-CoA + NADH + H+ (R06941, EC 1.1.1.35). Catalysed by 3-hydroxyacyl-CoA dehydrogenase / enoyl-CoA hydratase / 3-hydroxybutyryl-CoA epimerase: fadJ; 3-hydroxyacyl-CoA dehydrogenase / enoyl-CoA hydratase / 3-hydroxybutyryl-CoA epimerase / enoyl-CoA isomerase: fadB.
3-Oxoadipyl-CoA <=> Succinyl-CoA. Succinyl-CoA + Acetyl-CoA <=> CoA + 3-Oxoadipyl-CoA (R00829, EC 2.3.1.16). Catalysed by acetyl-CoA acyltransferase: fadI, fadA.
Acetate <=> Acetyl-CoA. ATP + Acetate + CoA <=> AMP + Diphosphate + Acetyl-CoA (R00235, EC 6.2.1.1). Catalysed by acetyl-CoA synthetase: acs (Q9312_04580), acs (Q9312_15355).
10-Formyltetrahydrofolate <=> 5,10-Methenyltetrahydrofolate. 5,10-Methenyltetrahydrofolate + H2O <=> 10-Formyltetrahydrofolate + H+ (R01655, EC 3.5.4.9). Catalysed by methylenetetrahydrofolate dehydrogenase (NADP+) / methenyltetrahydrofolate cyclohydrolase: folD (Q9312_06615).
5,10-Methenyltetrahydrofolate <=> 5,10-Methylenetetrahydrofolate. 5,10-Methylenetetrahydrofolate + NADP+ <=> 5,10-Methenyltetrahydrofolate + NADPH (R01220, EC 1.5.1.5). Catalysed by methylenetetrahydrofolate dehydrogenase (NADP+) / methenyltetrahydrofolate cyclohydrolase: folD.
(2R)-3-Sulfolactate <=> 3-Sulfopyruvate. (2R)-3-Sulfolactate + NAD+ <=> 3-Sulfopyruvate + NADH + H+ (R07136, EC 1.1.1.37). Catalysed by malate dehydrogenase: Q9312_14400.
L-Aspartate <=> 4-Phospho-L-aspartate. ATP + L-Aspartate <=> ADP + 4-Phospho-L-aspartate (R00480, EC 2.7.2.4). Catalysed by aspartate kinase: Q9312_10005; bifunctional aspartokinase / homoserine dehydrogenase 1: thrA (Q9312_16900); bifunctional aspartokinase / homoserine dehydrogenase 2: metL (Q9312_10760); bifunctional diaminopimelate decarboxylase / aspartate kinase: Q9312_00625.
4-Phospho-L-aspartate <=> L-Aspartate 4-semialdehyde. L-Aspartate 4-semialdehyde + Orthophosphate + NADP+ <=> 4-Phospho-L-aspartate + NADPH + H+ (R02291, EC 1.2.1.11). Catalysed by aspartate-semialdehyde dehydrogenase: Q9312_01960.
D-Fructose 6-phosphate <=> D-Fructose 1,6-bisphosphate. ATP + D-Fructose 6-phosphate <=> ADP + D-Fructose 1,6-bisphosphate (R00756, EC 2.7.1.11). Catalysed by ATP-dependent phosphofructokinase / diphosphate-dependent phosphofructokinase: Q9312_06885.
Oxaloacetate <=> Phosphoenolpyruvate. ATP + Oxaloacetate <=> ADP + Phosphoenolpyruvate + CO2 (R00341, EC 4.1.1.49). Catalysed by phosphoenolpyruvate carboxykinase (ATP): Q9312_01170.
3-(Methylthio)propanoyl-CoA <=> 3-(Methylthio)acryloyl-CoA. 3-(Methylthio)propanoyl-CoA + Acceptor <=> 3-(Methylthio)acryloyl-CoA + Reduced acceptor (R11130, EC 1.3.99.41). Catalysed by 3-(methylsulfanyl)propanoyl-CoA dehydrogenase: Q9312_00565, Q9312_03315.
Glycolate <=> Glyoxylate. Glycolate + NAD+ <=> Glyoxylate + NADH + H+ (R00717, EC 1.1.1.29). Catalysed by glycerate dehydrogenase: Q9312_13045.
Fumarate + Acetoacetate <=> 4-Fumarylacetoacetate. Acetoacetate + Fumarate <=> 4-Fumarylacetoacetate + H2O (R01364, EC 3.7.1.2). Catalysed by fumarylacetoacetate (FAA) hydrolase: Q9312_02120.
